One subsystem of core_model_RS (Subasree514/Flux_Simulations), a genome-scale metabolic model of an organism or community that the file does not name: 3 reactions.

1. RXN-1826:starch phosphorylase, EC 2.4.1.1
   Pi + STARCH → GLC-1-P  (plastid)

2. RXN-1827:NIL, EC 3.2.1.2
   2 STARCH + H2O → MALTOSE  (plastid)

3. RXN-2141:NIL, EC 3.2.1.20
   MALTOSE + H2O → 2 beta-D-Glucose  (plastid)

Subsystem: Starch Degradation